Purine and Pyrimidine Biosynthesis in Acinetobacter junii 65
Subsystem of EMBL GEMs Acinetobacter junii 65, a genome-scale metabolic model of Acinetobacter junii 65. It holds 23 reactions and 21 genes.
The model file names no subsystems; reactions are grouped by the subsystem or pathway that their identifiers have in BiGG, VMH, KEGG or MetaCyc, so a group may be only a fragment of its pathway.

- L-Aspartate + GTP + IMP => N6-(1,2-Dicarboxyethyl)-AMP + GDP + 2 H+ + Phosphate in the cytosol. Adenylosuccinate synthase (EC 6.3.4.4), encoded by H2677_RS09935.
- N6-(1,2-Dicarboxyethyl)-AMP <=> AMP + Fumarate in the cytosol. Adenylsuccinate lyase (EC 4.3.2.2), encoded by purB.
- (S)-2-[5-Amino-1-(5-phospho-D-ribosyl)imidazole-4-carboxamido]succinate <=> 5-Amino-1-(5-Phospho-D-ribosyl)imidazole-4-carboxamide + Fumarate in the cytosol. Adenylosuccinate lyase (EC 4.3.2.2), encoded by purB.
- 10-Formyltetrahydrofolate + 5-Amino-1-(5-Phospho-D-ribosyl)imidazole-4-carboxamide <=> 5-Formamido-1-(5-phospho-D-ribosyl)imidazole-4-carboxamide + 5,6,7,8-Tetrahydrofolate in the cytosol. Phosphoribosylaminoimidazolecarboxamide formyltransferase (EC 2.1.2.3), encoded by WP_004955158.1.
- H2O + IMP <=> 5-Formamido-1-(5-phospho-D-ribosyl)imidazole-4-carboxamide in the cytosol. IMP cyclohydrolase (EC 3.5.4.10), encoded by WP_004955158.1.
- 10-Formyltetrahydrofolate + N1-(5-Phospho-D-ribosyl)glycinamide <=> N2-Formyl-N1-(5-phospho-D-ribosyl)glycinamide + H+ + 5,6,7,8-Tetrahydrofolate in the cytosol. Phosphoribosylglycinamide formyltransferase (EC 2.1.2.2), encoded by WP_004913618.1.
- ATP + N2-Formyl-N1-(5-phospho-D-ribosyl)glycinamide + L-Glutamine + H2O => ADP + 2-(Formamido)-N1-(5-phospho-D-ribosyl)acetamidine + L-Glutamate + H+ + Phosphate in the cytosol. Phosphoribosylformylglycinamidine synthase (EC 6.3.5.3), encoded by WP_039046898.1.
- ATP + 2-(Formamido)-N1-(5-phospho-D-ribosyl)acetamidine => ADP + 5-amino-1-(5-phospho-D-ribosyl)imidazole + 2 H+ + Phosphate in the cytosol. Phosphoribosylaminoimidazole synthase (EC 6.3.3.1), encoded by WP_004952948.1.
- L-Aspartate + Carbamoyl phosphate => N-Carbamoyl-L-aspartate + H+ + Phosphate in the cytosol. Aspartate carbamoyltransferase (EC 2.1.3.2), encoded by WP_075696397.1.
- (S)-Dihydroorotate + H2O <=> N-Carbamoyl-L-aspartate + H+ in the cytosol. Dihydroorotase (EC 3.5.2.3), encoded by WP_004915109.1 or WP_005402315.1.
- ATP + L-Glutamine + H2O + UTP => ADP + CTP + L-Glutamate + 2 H+ + Phosphate in the cytosol. CTP synthase (glutamine) (EC 6.3.4.2), encoded by H2677_RS07705.
- (S)-Dihydroorotate + Ubiquinone-8 => Orotate + Ubiquinol-8 in the cytosol. Dihydoorotic acid dehydrogenase (quinone8), encoded by H2677_RS09385.
- Orotidine 5'-phosphate + Diphosphate <=> Orotate + 5-Phospho-alpha-D-ribose 1-diphosphate in the cytosol. Orotate phosphoribosyltransferase (EC 2.4.2.10), encoded by WP_004964964.1.
- L-Glutamine + H2O + 5-Phospho-alpha-D-ribose 1-diphosphate => L-Glutamate + Diphosphate + 5-Phospho-beta-D-ribosylamine in the cytosol. Glutamine phosphoribosyldiphosphate amidotransferase (EC 2.4.2.14), encoded by WP_075696627.1.
- ATP + Glycine + 5-Phospho-beta-D-ribosylamine <=> ADP + N1-(5-Phospho-D-ribosyl)glycinamide + H+ + Phosphate in the cytosol. Phosphoribosylglycinamide synthase (EC 6.3.4.13), encoded by purD.
- ATP + Formate + N1-(5-Phospho-D-ribosyl)glycinamide => ADP + N2-Formyl-N1-(5-phospho-D-ribosyl)glycinamide + H+ + Phosphate in the cytosol. GAR transformylase-T (EC 2.1.2.-), encoded by WP_075696899.1.
- (S)-Dihydroorotate + Menaquinone 8 => Menaquinol 8 + Orotate in the cytosol. Dihydroorotic acid (menaquinone-8), encoded by H2677_RS09385.
- (S)-Dihydroorotate + O2 => Hydrogen peroxide + Orotate in the cytosol. Dihydoorotic acid dehydrogenase  irreversible (EC 1.3.99.11), encoded by H2677_RS09385.
- H2O + IMP + Nicotinamide adenine dinucleotide => H+ + Nicotinamide adenine dinucleotide - reduced + Xanthosine 5'-phosphate in the cytosol. IMP dehydrogenase (EC 1.1.1.205), encoded by WP_004909894.1 or H2677_RS07495.
- ATP + Ammonium + Xanthosine 5'-phosphate => AMP + GMP + 2 H+ + Diphosphate in the cytosol. GMP synthase (EC 6.3.5.2), encoded by WP_004909373.1.
- ATP + L-Glutamine + H2O + Xanthosine 5'-phosphate => AMP + L-Glutamate + GMP + 2 H+ + Diphosphate in the cytosol. GMP synthase (EC 6.3.5.2), encoded by WP_004909373.1 or WP_005403945.1.
- H+ + Orotidine 5'-phosphate => CO2 + UMP in the cytosol. Orotidine-5'-phosphate decarboxylase (EC 4.1.1.23), encoded by WP_004954103.1.
- 5-amino-1-(5-phospho-D-ribosyl)imidazole-4-carboxylate + L-Aspartate + ATP => (S)-2-[5-Amino-1-(5-phospho-D-ribosyl)imidazole-4-carboxamido]succinate + ADP + H+ + Phosphate in the cytosol. Phosphoribosylaminoimidazolesuccinocarboxamide synthase (EC 6.3.2.6), encoded by WP_004910259.1.